One carbon pool by folate in an organism or community that the file does not name
Subsystem of SRR9206395.asm1 (Gibbons-Lab/2021_microbiome_course_data), a genome-scale metabolic model of an organism or community that the file does not name. It holds 3 reactions and 4 genes.
The model file names no subsystems; reactions are grouped by the subsystem or pathway that their identifiers have in BiGG, VMH, KEGG or MetaCyc, so a group may be only a fragment of its pathway.

1. Dihydrofolate reductase (NAD+), EC 1.5.1.3
   7,8-Dihydrofolate + H+ + NADH -> NAD+ + 5,6,7,8-Tetrahydrofolate  (cytosol)
   Genes: k141_40_150
   KEGG R00936; MetaNetX MNXR97402

2. Glycine cleavage complex, EC 2.1.2.10
   S Aminomethyldihydrolipoylprotein CH6NS2X + 5,6,7,8-Tetrahydrofolate -> Dihydrolipolprotein H2S2X + 5,10-Methylenetetrahydrofolate + Ammonium  (cytosol)
   Genes: k141_28_187 or (k141_28_187 and k141_4_29)
   KEGG R04125; MetaNetX MNXR100068

3. FGFT_1
   N1-(5-Phospho-D-ribosyl)glycinamide + H2O + 5,10-Methenyltetrahydrofolate -> N2-Formyl-N1-(5-phospho-D-ribosyl)glycinamide + 2 H+ + 5,6,7,8-Tetrahydrofolate  (cytosol)
   Genes: k141_17_122